De Novo Triacylglycerol Biosynthesis TG(16:0/18:1(11Z)/22:2(13Z,16Z)) (SMP0065213, PW066223)

Organism: Mus musculus
Category: Metabolic
Propagated by homology from PW018698

Description
A triglyceride (TG, triacylglycerol, TAG, or triacylglyceride) is an ester derived from glycerol and three fatty acids. Triglycerides are the main constituents of body fat in humans and other animals, as well as vegetable fat. They are also present in the blood to enable the bidirectional transference of adipose fat and blood glucose from the liver, and are a major component of human skin oils (Wikipedia). De novo biosynthesis of triglycerides is also known as the phosphatidic acid pathway, and it is mainly associated with the liver and adipose tissue. All membrane-localized enzymes are coloured dark green in the image. First, dihydroxyacetone phosphate (or glycerone phosphate) from glycolysis is used by the cytosolic enzyme glycerol-3-phosphate dehydrogenase [NAD(+)] to synthesize sn-glycerol 3-phosphate. Second, the mitochondrial outer membrane enzyme glycerol-3-phosphate acyltransferase esterifies an acyl-group to the sn-1 position of sn-glycerol 3-phosphate to form 1-acyl-sn-glycerol 3-phosphate (lysophosphatidic acid or LPA). The next three steps are localized to the endoplasmic reticulum membrane. The enzyme 1-acyl-sn-glycerol-3-phosphate acyltransferase converts LPA into phosphatidic acid (1,2-diacyl-sn-glycerol 3-phosphate) by esterifying an acyl-group to the sn-2 position of the glycerol backbone. Next, magnesium-dependent phosphatidate phosphatase catalyzes the conversion of phosphatidic acid into diacylglycerol. Last, the enzyme diacylglycerol O-acyltransferase synthesizes triacylglycerol from diacylglycerol and a fatty acyl-CoA.

Steps
1. NADH + Dihydroxyacetone phosphate + Hydrogen Ion => NAD + Glycerol 3-phosphate; catalysed by Glycerol-3-phosphate dehydrogenase [NAD(+)], cytoplasmic (Gpd1)
2. Palmityl-CoA + Glycerol 3-phosphate => Coenzyme A + LPA(16:0/0:0); catalysed by Glycerol-3-phosphate acyltransferase 1, mitochondrial (Gpam)
3. Transport: LPA(16:0/0:0) [Mitochondrial Outer Membrane] => LPA(16:0/0:0) [Endoplasmic Reticulum Membrane]
4. LPA(16:0/0:0) + cis-Vaccenoyl-CoA => Coenzyme A + PA(16:0/18:1(11Z)); catalysed by 1-acyl-sn-glycerol-3-phosphate acyltransferase beta (Agpat2)
5. Water + PA(16:0/18:1(11Z)) => DG(16:0/18:1(11Z)/0:0) + Phosphate; catalysed by Phosphatidate phosphatase LPIN1 (Lpin1)
6. DG(16:0/18:1(11Z)/0:0) + Docosadienoyl-CoA => Coenzyme A + TG(16:0/18:1(11Z)/22:2(13Z,16Z)); catalysed by Diacylglycerol O-acyltransferase 1 (Dgat1)

Linked pathways
Glycolysis via Dihydroxyacetone phosphate

Proteins
Diacylglycerol O-acyltransferase 1 (Dgat1, Q9Z2A7); Glycerol-3-phosphate acyltransferase 1, mitochondrial (Gpam, Q61586); Phosphatidate phosphatase LPIN1 (Lpin1, Q91ZP3); 1-acyl-sn-glycerol-3-phosphate acyltransferase beta (Agpat2, Q8K3K7); Glycerol-3-phosphate dehydrogenase [NAD(+)], cytoplasmic (Gpd1, P13707)

Metabolites
Coenzyme A; DG(16:0/18:1(11Z)/0:0); Dihydroxyacetone phosphate; Docosadienoyl-CoA; Glycerol 3-phosphate; Hydrogen Ion; LPA(16:0/0:0); NAD; NADH; PA(16:0/18:1(11Z)); Palmityl-CoA; Phosphate; TG(16:0/18:1(11Z)/22:2(13Z,16Z)); Water; cis-Vaccenoyl-CoA

References
PMID 8944226